Pathway: Nucleotide metabolism - Shinella sumterensis
KEGG pathway ssum01232
Organism: Shinella sumterensis (Prokaryotes > Bacteria > Alphaproteobacteria > Shinella)
Genes are placed on KEGG's reference pathway by orthology. The organism may not use every step.
Class: Pathway map

[Deoxyribonucleotide biosynthesis, ADP/GDP/CDP/UDP => dATP/dGTP/dCTP/dUTP (module M00053, complete in this genome)]
1. ADP => dADP. dADP + Thioredoxin disulfide + H2O <=> Thioredoxin + ADP (R02017, EC 1.17.4.1). Catalysed by ribonucleoside-diphosphate reductase alpha chain: Q9314_00855, nrdE (Q9314_06145); ribonucleoside-diphosphate reductase beta chain: nrdF (Q9314_06140).
2. dADP <=> dATP. ATP + dADP <=> ADP + dATP (R01137, EC 2.7.4.6). Catalysed by nucleoside-diphosphate kinase: ndk (Q9314_04320).
3. New starting compound: GDP => dGDP. dGDP + Thioredoxin disulfide + H2O <=> GDP + Thioredoxin (R02019, EC 1.17.4.1). Catalysed by ribonucleoside-diphosphate reductase alpha chain: Q9314_00855, nrdE; ribonucleoside-diphosphate reductase beta chain: nrdF.
4. dGDP <=> dGTP. ATP + dGDP <=> ADP + dGTP (R01857, EC 2.7.4.6). Catalysed by nucleoside-diphosphate kinase: ndk.
5. New starting compound: CDP => dCDP. dCDP + Thioredoxin disulfide + H2O <=> Thioredoxin + CDP (R02024, EC 1.17.4.1). Catalysed by ribonucleoside-diphosphate reductase alpha chain: Q9314_00855, nrdE; ribonucleoside-diphosphate reductase beta chain: nrdF.
6. dCDP <=> dCTP. ATP + dCDP <=> ADP + dCTP (R02326, EC 2.7.4.6). Catalysed by nucleoside-diphosphate kinase: ndk.
7. New starting compound: UDP <=> dUDP. dUDP + Thioredoxin disulfide + H2O <=> Thioredoxin + UDP (R02018, EC 1.17.4.1). Catalysed by ribonucleoside-diphosphate reductase alpha chain: Q9314_00855, nrdE; ribonucleoside-diphosphate reductase beta chain: nrdF.
8. dUDP <=> dUTP. ATP + dUDP <=> ADP + dUTP (R02331, EC 2.7.4.6). Catalysed by nucleoside-diphosphate kinase: ndk.

[Pyrimidine deoxyribonucleotide biosynthesis, UDP => dTTP (module M00938, complete in this genome)]
1. UDP <=> dUDP. Reaction R02018 (Q9314_00855, nrdE, nrdF), as in step 7 of module M00053.
2. dUDP <=> dUTP. Reaction R02331 (ndk), as in step 8 of module M00053.
3. dUTP => dUMP. dUTP + H2O <=> dUMP + Diphosphate (R02100, EC 3.6.1.23). Catalysed by dUTP diphosphatase: dut (Q9314_09455).
4. dUMP => dTMP. dUMP + 5,10-Methylenetetrahydrofolate <=> Dihydrofolate + dTMP (R02101, EC 2.1.1.45). Catalysed by thymidylate synthase: Q9314_17690.
5. dTMP => dTDP. ATP + dTMP <=> ADP + dTDP (R02094, EC 2.7.4.9). Catalysed by dTMP kinase: tmk (Q9314_01065).
6. dTDP <=> dTTP. ATP + dTDP <=> ADP + dTTP (R02093, EC 2.7.4.6). Catalysed by nucleoside-diphosphate kinase: ndk.

[Guanine ribonucleotide biosynthesis, IMP => GDP,GTP (module M00050, complete in this genome)]
1. IMP => Xanthosine 5'-phosphate. IMP + NAD+ + H2O <=> Xanthosine 5'-phosphate + NADH + H+ (R01130, EC 1.1.1.205). Catalysed by IMP dehydrogenase: guaB (Q9314_07095).
2. Xanthosine 5'-phosphate => GMP. ATP + Xanthosine 5'-phosphate + Ammonia <=> AMP + Diphosphate + GMP (R01230, EC 6.3.5.2). Catalysed by GMP synthase (glutamine-hydrolysing): guaA (Q9314_09605), Q9314_12665. Alternatively: ATP + Xanthosine 5'-phosphate + L-Glutamine + H2O <=> AMP + Diphosphate + GMP + L-Glutamate (R01231, EC 6.3.5.2). Catalysed by GMP synthase (glutamine-hydrolysing): guaA, Q9314_12665.
3. GMP <=> GDP. ATP + GMP <=> ADP + GDP (R00332, EC 2.7.4.8). Catalysed by guanylate kinase: gmk (Q9314_04420).
4. GDP <=> GTP. ATP + GDP <=> ADP + GTP (R00330, EC 2.7.4.6). Catalysed by nucleoside-diphosphate kinase: ndk.

[Pyrimidine ribonucleotide biosynthesis, UMP => UDP/UTP,CDP/CTP (module M00052, complete in this genome)]
1. UMP <=> UDP. ATP + UMP <=> ADP + UDP (R00158, EC 2.7.4.22). Catalysed by uridylate kinase: pyrH (Q9314_01890).
2. UDP <=> UTP. ATP + UDP <=> ADP + UTP (R00156, EC 2.7.4.6). Catalysed by nucleoside-diphosphate kinase: ndk.
3. UTP => CTP. ATP + UTP + Ammonia <=> ADP + Orthophosphate + CTP (R00571, EC 6.3.4.2). Catalysed by CTP synthase: Q9314_00480. Alternatively: ATP + UTP + L-Glutamine + H2O <=> ADP + Orthophosphate + CTP + L-Glutamate (R00573, EC 6.3.4.2). Catalysed by CTP synthase: Q9314_00480.
4. CTP <=> CDP. ATP + CDP <=> ADP + CTP (R00570, EC 2.7.4.6). Catalysed by nucleoside-diphosphate kinase: ndk.

[Adenine ribonucleotide degradation, AMP => Urate (module M00958, complete in this genome)]
1. AMP => IMP. Reaction R00181. No gene is listed for this step.
2. IMP => Inosine. IMP + H2O <=> Inosine + Orthophosphate (R01126, EC 3.1.3.5). Catalysed by 5'/3'-nucleotidase: surE (Q9314_02100); 5'-nucleotidase / UDP-sugar diphosphatase: Q9314_14750.
3. From the substrate of step 1: AMP => Adenosine. AMP + H2O <=> Adenosine + Orthophosphate (R00183, EC 3.1.3.5). Catalysed by 5'/3'-nucleotidase: surE; 5'-nucleotidase / UDP-sugar diphosphatase: Q9314_14750.
4. Adenosine => Inosine. Adenosine + H2O <=> Inosine + Ammonia (R01560, EC 3.5.4.4). Catalysed by adenosine deaminase: Q9314_09985; purine-nucleoside/S-methyl-5'-thioadenosine phosphorylase / adenosine deaminase: pgeF (Q9314_16525).
5. Inosine <=> Hypoxanthine. Inosine + Orthophosphate <=> Hypoxanthine + alpha-D-Ribose 1-phosphate (R01863, EC 2.4.2.1). Catalysed by purine-nucleoside phosphorylase: Q9314_09965; purine-nucleoside/S-methyl-5'-thioadenosine phosphorylase / adenosine deaminase: pgeF.
6. Hypoxanthine => Xanthine. Hypoxanthine + NAD+ + H2O <=> Xanthine + NADH + H+ (R01768, EC 1.17.1.4). Catalysed by xanthine dehydrogenase YagR molybdenum-binding subunit: paoC (Q9314_20295), Q9314_24195, Q9314_24215; xanthine dehydrogenase YagS FAD-binding subunit: Q9314_20290, Q9314_24190, Q9314_24210; xanthine dehydrogenase small subunit: xdhA (Q9314_10190); xanthine dehydrogenase large subunit: xdhB (Q9314_10185); xanthine dehydrogenase YagT iron-sulfur-binding subunit: paoA (Q9314_20285), Q9314_24185, Q9314_24205.
7. Xanthine => Urate. Xanthine + NAD+ + H2O <=> Urate + NADH + H+ (R02103, EC 1.17.1.4). Catalysed by xanthine dehydrogenase YagR molybdenum-binding subunit: paoC, Q9314_24195, Q9314_24215; xanthine dehydrogenase YagS FAD-binding subunit: Q9314_20290, Q9314_24190, Q9314_24210; xanthine dehydrogenase small subunit: xdhA; xanthine dehydrogenase large subunit: xdhB; xanthine dehydrogenase YagT iron-sulfur-binding subunit: paoA, Q9314_24185, Q9314_24205.

[Adenine ribonucleotide biosynthesis, IMP => ADP,ATP (module M00049, complete in this genome)]
1. IMP => N6-(1,2-Dicarboxyethyl)-AMP. GTP + IMP + L-Aspartate <=> GDP + Orthophosphate + N6-(1,2-Dicarboxyethyl)-AMP (R01135, EC 6.3.4.4). Catalysed by adenylosuccinate synthase: Q9314_15110.
2. N6-(1,2-Dicarboxyethyl)-AMP => AMP. N6-(1,2-Dicarboxyethyl)-AMP <=> Fumarate + AMP (R01083, EC 4.3.2.2). Catalysed by adenylosuccinate lyase: purB (Q9314_00130).
3. AMP <=> ADP. ATP + AMP <=> 2 ADP (R00127, EC 2.7.4.3). Catalysed by adenylate kinase: Q9314_02335.
4. ADP <=> ATP. ATP + NDP <=> ADP + Nucleoside triphosphate (R00331, EC 2.7.4.6). Catalysed by nucleoside-diphosphate kinase: ndk.

[Guanine ribonucleotide degradation, GMP => Urate (module M00959, complete in this genome)]
1. GMP => Guanosine. GMP + H2O <=> Guanosine + Orthophosphate (R01227, EC 3.1.3.5). Catalysed by 5'/3'-nucleotidase: surE; 5'-nucleotidase / UDP-sugar diphosphatase: Q9314_14750.
2. Guanosine <=> Guanine. Guanosine + Orthophosphate <=> Guanine + alpha-D-Ribose 1-phosphate (R02147, EC 2.4.2.1). Catalysed by purine-nucleoside phosphorylase: Q9314_09965; purine-nucleoside/S-methyl-5'-thioadenosine phosphorylase / adenosine deaminase: pgeF.
3. Guanine => Xanthine. Guanine + H2O <=> Xanthine + Ammonia (R01676, EC 3.5.4.3). Catalysed by guanine deaminase: guaD (Q9314_10155), guaD (Q9314_15985).
4. Xanthine => Urate. Reaction R02103 (paoC, Q9314_24195, Q9314_24215, Q9314_20290, Q9314_24190, Q9314_24210, xdhA, xdhB, paoA, Q9314_24185, Q9314_24205), as in step 7 of module M00958.

[Further reactions]
- AMP => Adenine. AMP + H2O <=> Adenine + D-Ribose 5-phosphate (R00182, EC 3.2.2.4). Catalysed by AMP nucleosidase: Q9314_05210.
- Adenine <=> AMP. AMP + Diphosphate <=> Adenine + 5-Phospho-alpha-D-ribose 1-diphosphate (R00190, EC 2.4.2.7). Catalysed by adenine phosphoribosyltransferase: Q9314_16430.
- Adenine => Hypoxanthine. Adenine + H2O <=> Hypoxanthine + Ammonia (R01244, EC 3.5.4.2). Catalysed by adenine deaminase: ade (Q9314_16125).
- Hypoxanthine => IMP. IMP + Diphosphate <=> Hypoxanthine + 5-Phospho-alpha-D-ribose 1-diphosphate (R01132, EC 2.4.2.8). Catalysed by hypoxanthine phosphoribosyltransferase: hpt (Q9314_13175).
- dGTP => Deoxyguanosine. dGTP + H2O <=> Deoxyguanosine + Triphosphate (R01856, EC 3.1.5.1). Catalysed by dGTPase: Q9314_02155, Q9314_08155.
- dGMP => Deoxyguanosine. dGMP + H2O <=> Deoxyguanosine + Orthophosphate (R01968, EC 3.1.3.5, 3.1.3.89). Catalysed by 5'/3'-nucleotidase: surE; 5'-nucleotidase: Q9314_04640; 5'-nucleotidase / UDP-sugar diphosphatase: Q9314_14750.
- Deoxyguanosine <=> Guanine. Deoxyguanosine + Orthophosphate <=> Guanine + 2-Deoxy-D-ribose 1-phosphate (R01969, EC 2.4.2.1). Catalysed by purine-nucleoside phosphorylase: Q9314_09965.
- Guanine => GMP. GMP + Diphosphate <=> Guanine + 5-Phospho-alpha-D-ribose 1-diphosphate (R01229, EC 2.4.2.22, 2.4.2.8). Catalysed by hypoxanthine phosphoribosyltransferase: hpt; xanthine phosphoribosyltransferase: gpt (Q9314_00860).
- dGMP <=> dGDP. ATP + dGMP <=> ADP + dGDP (R02090, EC 2.7.4.8). Catalysed by guanylate kinase: gmk.
- Cytosine => Uracil. Cytosine + H2O <=> Uracil + Ammonia (R00974, EC 3.5.4.1). Catalysed by cytosine/creatinine deaminase: Q9314_22825.
- Uracil => UMP. UMP + Diphosphate <=> Uracil + 5-Phospho-alpha-D-ribose 1-diphosphate (R00966, EC 2.4.2.9). Catalysed by uracil phosphoribosyltransferase: upp (Q9314_09980).
- UMP => Uridine. UMP + H2O <=> Uridine + Orthophosphate (R00963, EC 3.1.3.5). Catalysed by 5'/3'-nucleotidase: surE; 5'-nucleotidase / UDP-sugar diphosphatase: Q9314_14750.
- CMP => Cytidine. CMP + H2O <=> Cytidine + Orthophosphate (R00511, EC 3.1.3.5). Catalysed by 5'/3'-nucleotidase: surE; 5'-nucleotidase / UDP-sugar diphosphatase: Q9314_14750.
- CMP <=> CDP. ATP + CMP <=> ADP + CDP (R00512, EC 2.7.4.25). Catalysed by CMP/dCMP kinase: cmk (Q9314_07935).
- Cytidine => Uridine. Cytidine + H2O <=> Uridine + Ammonia (R01878, EC 3.5.4.5). Catalysed by cytidine deaminase: Q9314_09960.
- dUMP => dUDP. ATP + dUMP <=> ADP + dUDP (R02098, EC 2.7.4.9). Catalysed by dTMP kinase: tmk.
- dUMP => Deoxyuridine. dUMP + H2O <=> Deoxyuridine + Orthophosphate (R02102, EC 3.1.3.5, 3.1.3.89). Catalysed by 5'/3'-nucleotidase: surE; 5'-nucleotidase: Q9314_04640; 5'-nucleotidase / UDP-sugar diphosphatase: Q9314_14750.
- Deoxyuridine => dUMP. ATP + Deoxyuridine <=> ADP + dUMP (R02099, EC 2.7.1.21). Catalysed by thymidine kinase: Q9314_16170.
- dCMP => Deoxycytidine. dCMP + H2O <=> Deoxycytidine + Orthophosphate (R01664, EC 3.1.3.5, 3.1.3.89). Catalysed by 5'/3'-nucleotidase: surE; 5'-nucleotidase: Q9314_04640; 5'-nucleotidase / UDP-sugar diphosphatase: Q9314_14750.
- dCMP <=> dCDP. ATP + dCMP <=> ADP + dCDP (R01665, EC 2.7.4.25). Catalysed by CMP/dCMP kinase: cmk.
- Deoxycytidine => Deoxyuridine. Deoxycytidine + H2O <=> Deoxyuridine + Ammonia (R02485, EC 3.5.4.5). Catalysed by cytidine deaminase: Q9314_09960.
- dCTP => dUTP. dCTP + H2O <=> dUTP + Ammonia (R02325, EC 3.5.4.13). Catalysed by dCTP deaminase: Q9314_08595.
- dTMP => Thymidine. dTMP + H2O <=> Thymidine + Orthophosphate (R01569, EC 3.1.3.5, 3.1.3.89). Catalysed by 5'/3'-nucleotidase: surE; 5'-nucleotidase: Q9314_04640; 5'-nucleotidase / UDP-sugar diphosphatase: Q9314_14750.
- Thymidine => dTMP. ATP + Thymidine <=> ADP + dTMP (R01567, EC 2.7.1.21). Catalysed by thymidine kinase: Q9314_16170.
- Thymidine <=> Thymine. Thymidine + Orthophosphate <=> Thymine + 2-Deoxy-D-ribose 1-phosphate (R01570, EC 2.4.2.4). Catalysed by thymidine phosphorylase: Q9314_27930.
- dTTP => dTMP. dTTP + H2O <=> dTMP + Diphosphate (R11323, EC 3.6.1.9, 3.6.1.-). Catalysed by nucleoside triphosphate diphosphatase: mazG (Q9314_00635); nucleoside triphosphate pyrophosphatase: Q9314_08265, Q9314_10595.
- Adenosine <=> Adenine. Adenosine + Orthophosphate <=> Adenine + alpha-D-Ribose 1-phosphate (R01561, EC 2.4.2.1). Catalysed by purine-nucleoside phosphorylase: Q9314_09965; purine-nucleoside/S-methyl-5'-thioadenosine phosphorylase / adenosine deaminase: pgeF.
- Xanthine => Xanthosine 5'-phosphate. Xanthosine 5'-phosphate + Diphosphate <=> Xanthine + 5-Phospho-alpha-D-ribose 1-diphosphate (R02142, EC 2.4.2.22, 2.4.2.8). Catalysed by hypoxanthine phosphoribosyltransferase: hpt; xanthine phosphoribosyltransferase: gpt.
- Xanthosine 5'-phosphate => Xanthosine. Xanthosine 5'-phosphate + H2O <=> Xanthosine + Orthophosphate (R02719, EC 3.1.3.5). Catalysed by 5'/3'-nucleotidase: surE; 5'-nucleotidase / UDP-sugar diphosphatase: Q9314_14750.
- Xanthosine <=> Xanthine. Xanthosine + Orthophosphate <=> Xanthine + alpha-D-Ribose 1-phosphate (R02297, EC 2.4.2.1). Catalysed by purine-nucleoside phosphorylase: Q9314_09965.
- ATP => AMP. ATP + H2O <=> AMP + Diphosphate (R00087, EC 3.6.1.9). Catalysed by nucleoside triphosphate diphosphatase: mazG.
- GTP => GMP. GTP + H2O <=> GMP + Diphosphate (R00426, EC 3.6.1.9). Catalysed by nucleoside triphosphate diphosphatase: mazG.
- UTP => UMP. UTP + H2O <=> UMP + Diphosphate (R00662, EC 3.6.1.9, 3.6.1.-). Catalysed by nucleoside triphosphate diphosphatase: mazG; nucleoside triphosphate pyrophosphatase: Q9314_08265, Q9314_10595.
- CTP => CMP. CTP + H2O <=> CMP + Diphosphate (R00515, EC 3.6.1.9, 3.6.1.-). Catalysed by nucleoside triphosphate diphosphatase: mazG; nucleoside triphosphate pyrophosphatase: Q9314_08265, Q9314_10595.
- XTP => Xanthosine 5'-phosphate. XTP + H2O <=> Xanthosine 5'-phosphate + Diphosphate (R02720, EC 3.6.1.66). Catalysed by XTP/dITP diphosphohydrolase: rdgB (Q9314_09370).
- dIDP <=> dITP. ATP + dIDP <=> ADP + dITP (R03530, EC 2.7.4.6). Catalysed by nucleoside-diphosphate kinase: ndk.
- dITP => 2'-Deoxyinosine 5'-phosphate. dITP + H2O <=> 2'-Deoxyinosine 5'-phosphate + Diphosphate (R03531, EC 3.6.1.66). Catalysed by XTP/dITP diphosphohydrolase: rdgB.
- 2'-Deoxyinosine 5'-phosphate => Deoxyinosine. 2'-Deoxyinosine 5'-phosphate + H2O <=> Deoxyinosine + Orthophosphate (R12958, EC 3.1.3.5, 3.1.3.89). Catalysed by 5'/3'-nucleotidase: surE; 5'-nucleotidase: Q9314_04640; 5'-nucleotidase / UDP-sugar diphosphatase: Q9314_14750.
- Deoxyinosine <=> Hypoxanthine. Deoxyinosine + Orthophosphate <=> Hypoxanthine + 2-Deoxy-D-ribose 1-phosphate (R02748, EC 2.4.2.1). Catalysed by purine-nucleoside phosphorylase: Q9314_09965.
- IDP <=> ITP. ATP + IDP <=> ADP + ITP (R00722, EC 2.7.4.6). Catalysed by nucleoside-diphosphate kinase: ndk.
- dAMP <=> dADP. ATP + dAMP <=> ADP + dADP (R01547, EC 2.7.4.3). Catalysed by adenylate kinase: Q9314_02335.
- dAMP => Deoxyadenosine. dAMP + H2O <=> Deoxyadenosine + Orthophosphate (R02088, EC 3.1.3.5, 3.1.3.89). Catalysed by 5'/3'-nucleotidase: surE; 5'-nucleotidase: Q9314_04640; 5'-nucleotidase / UDP-sugar diphosphatase: Q9314_14750.
- Deoxyadenosine => Deoxyinosine. Deoxyadenosine + H2O <=> Deoxyinosine + Ammonia (R02556, EC 3.5.4.4). Catalysed by adenosine deaminase: Q9314_09985.
- Deoxyadenosine <=> Adenine. Deoxyadenosine + Orthophosphate <=> Adenine + 2-Deoxy-D-ribose 1-phosphate (R02557, EC 2.4.2.1). Catalysed by purine-nucleoside phosphorylase: Q9314_09965.

[Modules complete in this genome]
- Adenine ribonucleotide biosynthesis, IMP => ADP,ATP (M00049)
- Guanine ribonucleotide biosynthesis, IMP => GDP,GTP (M00050)
- Pyrimidine ribonucleotide biosynthesis, UMP => UDP/UTP,CDP/CTP (M00052)
- Deoxyribonucleotide biosynthesis, ADP/GDP/CDP/UDP => dATP/dGTP/dCTP/dUTP (M00053)
- Pyrimidine deoxyribonucleotide biosynthesis, UDP => dTTP (M00938)
- Guanine ribonucleotide degradation, GMP => Urate (M00959)
- Adenine ribonucleotide degradation, AMP => Urate (M00958)
